Core_model_1_0_0_alpha (Toepfer-Lab/C3-C4_spectrum): L-lysine degradation XI
Organism: an organism or community that the file does not name
3 reactions.

1. 2-KETO-ADIPATE-DEHYDROG-RXN:NIL
   CO-A + 2K-ADIPATE + NAD -> CARBON-DIOXIDE + GLUTARYL-COA + NADH  (mitochondrion)

2. ALLYSINE-DEHYDROG-RXN:NIL, EC 1.2.1.31
   H2O + Allysine + NAD -> 2 H+ + NADH + L-2-aminoadipate  (cytoplasm)

3. 2-AMINOADIPATE-AMINOTRANSFERASE-RXN:2-aminoadipate aminotransferase, EC 2.6.1.39
   2-KETOGLUTARATE + L-2-aminoadipate -> L-Glutamate + 2K-ADIPATE  (cytoplasm)